Glycerophospholipid metabolism in Sulfolobus acidocaldarius N8
Subsystem of Path2Models BMID000000142097, a genome-scale metabolic model of Sulfolobus acidocaldarius N8. It holds 4 reactions and 4 genes.
The model assigns no subsystems; reactions are grouped by the KEGG pathway of their KEGG reaction, so a group may be only a fragment of its pathway. Arrows are two-way because the pipeline did not curate directions.

1. sn-Glycero-3-phosphoethanolamine glycerophosphohydrolase (MNXR2803_i), EC 3.1.4.2, 3.1.4.46
   H2O + sn-glycero-3-phosphoethanolamine zwitterion ⇌ H(+) + ethanolamine + sn-glycerol 3-phosphate(2-)  (intracellular)
   Genes: SACN8_RS10255

2. sn-Glycerol-3-phosphate:(acceptor) 2-oxidoreductase (MNXR55514_i), EC 1.1.5.3, 1.1.99.5
   H(+) + sn-glycerol 3-phosphate(2-) + FAD ⇌ H(+) + FADH2 + glycerone phosphate  (intracellular)
   Genes: SACN8_RS05330 or SACN8_RS10780

3. sn-Glycero-3-phosphocholine glycerophosphohydrolase (MNXR2802_i), EC 3.1.4.2, 3.1.4.46
   H2O + L-alpha-glycerophosphocholine ⇌ H(+) + sn-glycerol 3-phosphate(2-) + choline  (intracellular)
   Genes: SACN8_RS10255

4. CDP-diacylglycerol:sn-glycerol-3-phosphate 3-phosphatidyltransferase (MNXR1099_i), EC 2.7.8.5
   H(+) + CMP + 3-(3-sn-phosphatidyl)-sn-glycerol 1-phosphate ⇌ a CDP-diacylglycerol + sn-glycerol 3-phosphate(2-)  (intracellular)
   Genes: pgsA

Genes: SACN8_RS10255, SACN8_RS05330, SACN8_RS10780, pgsA